Vitamin B12 metabolism in Enterococcus faecium UAA1280
Subsystem of AGORA2 Enterococcus faecium UAA1280, a genome-scale metabolic model of Enterococcus faecium UAA1280, version 2.01. It holds 6 reactions.

1. Cobinamide adenyltransferase (CBIAT), EC 2.5.1.17
   ATP + Cobinamide + H+ <-> Adenosyl cobinamide + triphosphate(5-)  (cytosol)

2. Adenosyl cobinamide kinase (ADOCBIK), EC 2.7.1.156
   Adenosyl cobinamide + ATP -> Adenosyl cobinamide phosphate + ADP + H+  (cytosol)

3. Adenosyl cobinamide phosphate guanyltransferase (ACBIPGT), EC 2.7.1.156
   Adenosyl cobinamide phosphate + GTP + H+ -> Adenosine-GDP-cobinamide + Diphosphate  (cytosol)

4. Adenosylcobalamin 5-phosphate synthase (ADOCBLS), EC 3.1.3.73
   Adenosine-GDP-cobinamide + N1-(alpha-D-ribosyl)-5,6-dimethylbenzimidazole -> Adenosylcobalamin + GMP + H+  (cytosol)

5. Oxygen Independent coproporphyrinogen-III oxidase (CPPPGO2), EC 1.3.99.22
   2 S-Adenosyl-L-methionine + Coproporphyrinogen III -> 2 CO2 + 2 5-Deoxyadenosine + 2 L-methionine + Protoporphyrinogen IX  (cytosol)

6. alpha-ribazole 5-phosphate phosphatase (RZ5PP), EC 3.1.3.-
   N1-(5-Phospho-alpha-D-ribosyl)-5,6-dimethylbenzimidazole + H2O -> phosphate + N1-(alpha-D-ribosyl)-5,6-dimethylbenzimidazole  (cytosol)